Nitrogen metabolism in Kocuria indica NIO 1021
Subsystem of EMBL GEMs Kocuria indica NIO 1021, a genome-scale metabolic model of Kocuria indica NIO 1021. It holds 7 reactions and 6 genes.
The model file names no subsystems; reactions are grouped by the subsystem or pathway that their identifiers have in BiGG, VMH, KEGG or MetaCyc, so a group may be only a fragment of its pathway.

- Allantoin + H2O → Allantoate + H+ in the cytosol. Allantoinase (EC 3.5.2.5), no gene assigned.
- CO2 + 5,10-Methylenetetrahydrofolate + NADH + Ammonium → Glycine + NAD+ + 5,6,7,8-Tetrahydrofolate in the cytosol. GLYCL 2 (EC 2.1.2.10), encoded by WP_085106397.1.
- CO2 + H2O ⇌ Carbonic acid in the cytosol. Carboxylic acid dissociation, encoded by WP_084118074.1.
- NADH + 2 Nitric oxide + 2 O2 → H+ + NAD+ + 2 Nitrate in the cytosol. Nitric oxide dioxygenase (EC 1.14.12.17), encoded by WP_085106108.1 or WP_085106921.1.
- NADPH + 2 Nitric oxide + 2 O2 → H+ + NADP+ + 2 Nitrate in the cytosol. Nitric oxide dioxygenase (EC 1.14.12.17), encoded by WP_085106108.1 or WP_085106921.1.
- Menaquinol 8 [cytosol] + 2 Nitric oxide [periplasm] → Menaquinone 8 [cytosol] + H2O [periplasm] + Nitrous oxide [periplasm]. Nitric Oxide reductase (cytochrome b) periplasmic, encoded by WP_085106925.1.
- 2 H+ + H2O + (-)-Ureidoglycolate → CO2 + Glyoxylate + 2 Ammonium in the cytosol. Ureidoglycolate hydrolase (EC 3.5.3.19), encoded by WP_085106505.1.